NT5037 (franciscozorrilla/melanie_screen_GEMs): Folate Metabolism
Organism: an organism or community that the file does not name
13 reactions and 14 genes.
The model file names no subsystems; reactions are grouped by the subsystem or pathway that their identifiers have in BiGG, VMH, KEGG or MetaCyc, so a group may be only a fragment of its pathway.

1. Glycolaldehyde dehydrogenase (GCALDD), EC 1.2.1.21
   Glycolaldehyde + H2O + NAD+ => Glycolate + 2 H+ + NADH  (cytosol)

2. Dihydrofolate reductase (DHFOR2)
   7,8-Dihydrofolate + NADP+ <=> NADPH + Folate  (cytosol)
   Genes: NC_014376_1_2898

3. Folate reductase (FOLR2), EC 1.5.1.3
   NADPH + Folate => 7,8-Dihydrofolate + NADP+  (cytosol)
   Genes: NC_014376_1_2898

4. 5 formethyltetrahydrofolate cyclo ligase (FTHFCL), EC 6.3.3.2
   5-Formyltetrahydrofolate + ATP => ADP + 5,10-Methenyltetrahydrofolate + Phosphate  (cytosol)
   Genes: NC_014376_1_2040

5. Methenyltetrahydrofolate cyclohydrolase (MTHFC), EC 3.5.4.9
   H2O + 5,10-Methenyltetrahydrofolate <=> 10-Formyltetrahydrofolate + H+  (cytosol)
   Genes: NC_014376_1_1134 or NC_014376_1_2110 or NC_014376_1_3228

6. Methylenetetrahydrofolate dehydrogenase (NADP) (MTHFD), EC 1.5.1.5
   5,10-Methylenetetrahydrofolate + NADP+ <=> 5,10-Methenyltetrahydrofolate + NADPH  (cytosol)
   Genes: NC_014376_1_1134

7. Tetrahydrofolate aminomethyltransferase (THFAT), EC 2.1.2.10
   H2O + 5,10-Methenyltetrahydrofolate => 5-Formyltetrahydrofolate + H+  (cytosol)
   Genes: NC_014376_1_654

8. 5-Formyltetrahydrofolate (GLUFT), EC 2.1.2.5
   5-Formyltetrahydrofolate + L-Glutamate + H+ => 5,6,7,8-Tetrahydrofolate + N-Formyl-L-glutamate  (cytosol)

9. Formate-tetrahydrofolate ligase (FTHFLi), EC 6.3.4.3
   ATP + Formate + 5,6,7,8-Tetrahydrofolate => 10-Formyltetrahydrofolate + ADP + Phosphate  (cytosol)
   Genes: NC_014376_1_1133

10. Glycine Cleavage System (GLYCL), EC 2.1.2.10
   Glycine + NAD+ + 5,6,7,8-Tetrahydrofolate => CO2 + 5,10-Methylenetetrahydrofolate + NADH + Ammonium  (cytosol)
   Genes: NC_014376_1_2824 or (NC_014376_1_1164 and NC_014376_1_1512 and NC_014376_1_1514 and NC_014376_1_1515) or (NC_014376_1_1164 and NC_014376_1_1512 and NC_014376_1_1513 and NC_014376_1_1514 and NC_014376_1_1515)

11. 5,10-methylenetetrahydrofolate reductase (NADH) (MTHFR2), EC 1.5.1.20
   2 H+ + 5,10-Methylenetetrahydrofolate + NADH => 5-Methyltetrahydrofolate + NAD+  (cytosol)
   Genes: NC_014376_1_2434

12. 5,10-methylenetetrahydrofolate reductase (NADH) (MTHFR2_1), EC 1.5.1.20
   H+ + 5,10-Methylenetetrahydrofolate + NADH => 5-Methyltetrahydrofolate + NAD+  (cytosol)
   Genes: NC_014376_1_2434

13. 5 10 methylenetetrahydrofolatereductase  NADPH (MTHFR3), EC 1.5.1.20
   2 H+ + 5,10-Methylenetetrahydrofolate + NADPH => 5-Methyltetrahydrofolate + NADP+  (cytosol)
   Genes: NC_014376_1_2434

Genes: NC_014376_1_2898, NC_014376_1_2040, NC_014376_1_1133, NC_014376_1_2824, NC_014376_1_1164, NC_014376_1_1512, NC_014376_1_1514, NC_014376_1_1515, NC_014376_1_1513, NC_014376_1_1134, NC_014376_1_2110, NC_014376_1_3228, NC_014376_1_2434, NC_014376_1_654